One subsystem of 2862_or_mb1_mdr_rdr_dp_mb2_lib_bz_fix (JorgeAEP/JorgeEspejel_MasterThesis), a genome-scale metabolic model of an organism or community that the file does not name: 27 reactions and 23 genes.
The model file names no subsystems; reactions are grouped by the subsystem or pathway that their identifiers have in BiGG, VMH, KEGG or MetaCyc, so a group may be only a fragment of its pathway.

reaction | equation | compartment | EC | gene rule | PMID
2;3-diketo-5-methylthiopentyl-1-phosphate enolase | 2,3-diketo-5-methylthio-1-phosphopentane ⇌ 2-Hydroxy-3-keto-5-methylthiopentenyl-1-phosphate | cytosol | 3.1.3.77, 5.3.2.5 | - | -
2-hydroxy-3-keto-5-methylthiopentenyl-1-phosphate phosphatase | H2O + 2-Hydroxy-3-keto-5-methylthiopentenyl-1-phosphate ⇌ 1,2-Dihydroxy-5-(methylthio)pent-1-en-3-one + Phosphate | cytosol | 3.1.3.77, 3.1.3.87 | - | -
Acireductone dioxygenase | 1,2-Dihydroxy-5-(methylthio)pent-1-en-3-one + O2 → 4-Methylthio-2-oxobutanoate + Formate + H+ | cytosol | 1.13.11.54 | - | -
Methionine transaminase | 4-Methylthio-2-oxobutanoate + L-Glutamate ⇌ 2-Oxoglutarate + H+ + L-Methionine | cytosol | 2.6.1.5, 2.6.1.57 | KJDHPH_00753 | -
Methionine adenosyltransferase | ATP + H2O + L-Methionine → S-Adenosyl-L-methionine + Phosphate + Diphosphate | cytosol | 2.5.1.6 | KJDHPH_01169 | -
Cytosine 5 methyltransferase | S-Adenosyl-L-methionine + Cytosine ⇌ 5-Methylcytosine + S-Adenosyl-L-homocysteine + H+ | cytosol | 2.1.1.37 | - | -
S-adenosylhomocysteine nucleosidase | S-Adenosyl-L-homocysteine + H2O → Adenine + S-Ribosyl-L-homocysteine | cytosol | 3.2.2.9 | KJDHPH_04076 | -
S-ribosylhomocysteine cleavage enzyme | S-Ribosyl-L-homocysteine → 4,5-dihydroxy-2,3-pentanedione + L-Homocysteine | cytosol | 4.4.1.21 | - | -
4,5-dihydroxy-2,3-pentanedione cyclization (spontaneous) | 4,5-dihydroxy-2,3-pentanedione → (2R,4S)-2-methyl-2,4-dihydroxydihydrofuran-3-one | cytosol | - | none (spontaneous) | -
(2R,4S)-2-methyl-2,3,3,4-tetrahydroxytetrahydrofuran synthesis (spontaneous) | H2O + (2R,4S)-2-methyl-2,4-dihydroxydihydrofuran-3-one → (2R,4S)-2-methyl-2,3,3,4-tetrahydroxytetrahydrofuran | cytosol | - | none (spontaneous) | -
Adenosylhomocysteinase | S-Adenosyl-L-homocysteine + H2O ⇌ Adenosine + L-Homocysteine | cytosol | 3.3.1.1 | KJDHPH_01155 or KJDHPH_04076 | -
Cystathionine beta synthase | L-Homocysteine + L-Serine → L-Cystathionine + H2O | cytosol | 4.2.1.22 | KJDHPH_00524 | -
Cystathionine g lyase | L-Cystathionine + H2O → 2-Oxobutanoate + L-Cysteine + Ammonium | cytosol | 4.4.1.1 | KJDHPH_00523 | -
Metb1 (rev) | O Acetyl L homoserine + L-Cysteine ⇌ Acetate + L-Cystathionine + H+ | cytosol | 2.5.1.48 | KJDHPH_00523 | -
Cystathionine b-lyase | L-Cystathionine + H2O → L-Homocysteine + Ammonium + Pyruvate | cytosol | 4.4.1.8 | KJDHPH_02226 | -
Homocysteine S-methyltransferase | S-Adenosyl-L-methionine + L-Homocysteine → S-Adenosyl-L-homocysteine + H+ + L-Methionine | cytosol | 2.1.1.10 | KJDHPH_01760 | -
Methionine oxidation (spontaneous) | Hydrogen peroxide + L-Methionine → H2O + L-Methionine Sulfoxide | cytosol | - | none (spontaneous) | -
L-methionine-S-oxide reductase | L-Methionine Sulfoxide + Reduced thioredoxin → H2O + L-Methionine + Oxidized thioredoxin | cytosol | 1.8.4.13, 1.8.4.14 | KJDHPH_01967 or KJDHPH_03816 or KJDHPH_04110 or (KJDHPH_01129 and KJDHPH_03816) or (KJDHPH_01129 and KJDHPH_04163) or (KJDHPH_01600 and KJDHPH_03816) or (KJDHPH_01967 and KJDHPH_03816) or (KJDHPH_01967 and KJDHPH_04163) or (KJDHPH_03816 and KJDHPH_04110) or (KJDHPH_04110 and KJDHPH_04163) | -
Methionine oxidation 2 (spontaneous) | Hydrogen peroxide + L-Methionine → H2O + L-methionine-R-sulfoxide | cytosol | - | none (spontaneous) | -
L-methionine-R-sulfoxide reductase | L-methionine-R-sulfoxide + Reduced thioredoxin → H2O + L-Methionine + Oxidized thioredoxin | cytosol | 1.8.4.14 | KJDHPH_01967 or KJDHPH_03816 or KJDHPH_04110 or (KJDHPH_01129 and KJDHPH_03816) or (KJDHPH_01129 and KJDHPH_04163) or (KJDHPH_01600 and KJDHPH_02102) or (KJDHPH_01967 and KJDHPH_02102) or (KJDHPH_01967 and KJDHPH_03816) or (KJDHPH_01967 and KJDHPH_04163) or (KJDHPH_02102 and KJDHPH_04110) or (KJDHPH_03816 and KJDHPH_04110) or (KJDHPH_04110 and KJDHPH_04163) | -
MS_1 | L-Homocysteine + 5 Methyltetrahydropteroyltri L glutamate C25H36N8O12 ⇌ Tetrahydropteroyltri L glutamate C24H34N8O12 + L-Methionine | cytosol | - | KJDHPH_03821 | -
Methionine synthase | 5-Methyltetrahydrofolate + L-Homocysteine → H+ + L-Methionine + 5,6,7,8-Tetrahydrofolate | cytosol | 2.1.1.13 | KJDHPH_00857 or KJDHPH_01518 | -
O succinylhomoserine lyase  H2S | Hydrogen sulfide + O-Succinyl-L-homoserine ⇌ L-Homocysteine + Succinate + H+ | cytosol | 2.5.1.-, 2.5.1.48 | KJDHPH_03106 or KJDHPH_00523 or KJDHPH_03375 | -
O-succinylhomoserine lyase (L-cysteine) | L-Cysteine + O-Succinyl-L-homoserine → L-Cystathionine + H+ + Succinate | cytosol | 2.5.1.48 | KJDHPH_00523 | -
Homoserine O trans acetylase | Acetyl-CoA + L-Homoserine → O Acetyl L homoserine + Coenzyme A | cytosol | 2.3.1.31 | KJDHPH_01406 or KJDHPH_03375 or (KJDHPH_00201 and KJDHPH_00202) | -
O acetylhomoserine  thiol  lyase | O Acetyl L homoserine + Hydrogen sulfide → Acetate + H+ + L-Homocysteine | cytosol | 2.5.1.49 | KJDHPH_00523 or KJDHPH_03106 or KJDHPH_03375 | -
O succinylhomoserine lyase  elimination   reversible | H2O + O-Succinyl-L-homoserine → 2-Oxobutanoate + H+ + Ammonium + Succinate | cytosol | 2.5.1.48, 4.2.99.9 | KJDHPH_00523 | -

Subsystem: Methionine Metabolism